Vitamin B2 metabolism in Escherichia coli DEC1E
Subsystem of AGORA2 Escherichia coli DEC1E, a genome-scale metabolic model of Escherichia coli DEC1E, version 2.01. It holds 16 reactions and 22 genes.

1. 3,4-Dihydroxy-2-butanone-4-phosphate synthase (DB4PS), EC 4.1.99.12
   D-ribulose 5-phosphate(2-) => 3,4-dihydroxy-2-butanone 4-phosphate + Formate + H+  (cytosol)
   Genes: 868137.3.3700_6.peg

2. riboflavin synthase (RBFSa), EC 2.5.1.9
   4-(1-D-Ribitylamino)-5-aminouracil + 3,4-dihydroxy-2-butanone 4-phosphate => 6,7-Dimethyl-8-(1-D-ribityl)lumazine + 2 H2O + phosphate  (cytosol)
   Genes: 868137.3.542_8.peg

3. riboflavin synthase (RBFSb), EC 2.5.1.9
   2 6,7-Dimethyl-8-(1-D-ribityl)lumazine => 4-(1-D-Ribitylamino)-5-aminouracil + Riboflavin  (cytosol)
   Genes: 868137.3.1899_10.peg

4. CTP:riboflavin 5-phosphotransferase (RBF5PT)
   CTP + Riboflavin <=> CDP + FMN + H+  (cytosol)
   Genes: WP_001339979.1

5. Acid Phosphatase (FMN) (ACP1_FMN_), EC 3.1.3.2
   FMN + H2O => phosphate + Riboflavin  (cytosol)
   Genes: WP_000114251.1

6. Riboflavin Kinase (RBFK), EC 2.7.1.26
   ATP + Riboflavin => ADP + FMN + H+  (cytosol)
   Genes: 868137.3.175_17_19.peg

7. FMN Adenylyltransferase (FMNAT), EC 2.7.7.2
   ATP + FMN + H+ => FAD + Diphosphate  (cytosol)
   Genes: 868137.3.175_17_19.peg

8. FMN reductase (FMNRx), EC 1.5.1.29
   FMN + H+ + NADH => Reduced FMN + NAD+  (cytosol)
   Genes: WP_001028080.1 or BF02_RS18165

9. diaminohydroxyphosphoribosylaminopryrimidine deaminase (25drapp) (DHPPDA2), EC 3.5.4.26
   2,5-Diamino-6-(ribosylamino)-4-(3H)-pyrimidinone 5-phosphate + H2O + H+ => 5-Amino-6-(5-phosphoribosylamino)uracil + Ammonium  (cytosol)
   Genes: 868137.3.541_2_5.peg

10. 5-amino-6-(5-phosphoribosylamino)uracil reductase (APRAUR), EC 1.1.1.193
   5-Amino-6-(5-phosphoribosylamino)uracil + H+ + NADPH => 5-Amino-6-(5-phosphoribitylamino)uracil + NADP+  (cytosol)
   Genes: 868137.3.541_2_5.peg

11. pyrimidine phosphatase (PMDPHT), EC 3.1.3.-
   5-Amino-6-(5-phosphoribitylamino)uracil + H2O => 4-(1-D-Ribitylamino)-5-aminouracil + phosphate  (cytosol)
   Genes: WP_001409839.1

12. Ferroxidase (FERO), EC 1.16.3.1
   4 Fe2+ + 4 H+ + O2 => 4 Fe3+ + 2 H2O  (cytosol)
   Genes: BF02_RS18970

13. GTP cyclohydrolase II (GTPCII), EC 3.5.4.25
   GTP + 3 H2O => 2,5-Diamino-6-hydroxy-4-(5-phosphoribosylamino)-pyrimidine + Formate + 2 H+ + Diphosphate  (cytosol)
   Genes: 868137.3.1576.peg

14. diaminohydroxyphosphoribosylaminopyrimidine deaminase (DHPPDA), EC 3.5.4.26
   2,5-Diamino-6-hydroxy-4-(5-phosphoribosylamino)-pyrimidine + H2O + H+ => 5-Amino-6-(5-phosphoribosylamino)uracil + Ammonium  (cytosol)
   Genes: (BF02_RS21025 and BF02_RS21025) or (WP_001339300.1 or BF02_RS08120)

15. GTP diphosphokinase (GTPDPK), EC 2.7.6.5
   ATP + GTP => AMP + Guanosine 3-diphosphate 5-triphosphate + H+  (cytosol)
   Genes: BF02_RS08535 or BF02_RS04145

16. 5-Nucleotidase (dTMP) (NTD5_a), EC 3.1.3.35, 3.1.3.5, 3.1.3.89
   H2O + NMN => phosphate + N-Ribosylnicotinamide  (cytosol)
   Genes: (BF02_RS02470 or BF02_RS02485 or BF02_RS20695 or BF02_RS02480) or BF02_RS01595

Genes: WP_000114251.1, 868137.3.541_2_5.peg, 868137.3.3700_6.peg, BF02_RS21025, WP_001339300.1, BF02_RS08120, BF02_RS18970, 868137.3.175_17_19.peg, WP_001028080.1, BF02_RS18165, 868137.3.1576.peg, BF02_RS08535, BF02_RS04145, BF02_RS02470, BF02_RS02485, BF02_RS20695, BF02_RS02480, BF02_RS01595, WP_001409839.1, WP_001339979.1, 868137.3.542_8.peg, 868137.3.1899_10.peg